One subsystem of AGORA2 Shigella flexneri 2a strain BS1025, a genome-scale metabolic model of Shigella flexneri 2a strain BS1025, version 2.01: 3 reactions and 1 gene.

reaction | equation | compartment | EC | gene rule | PMID
Myo-Inositol 1-Phosphatase | H2O + 1D-myo-inositol 1-phosphate(2-) => myo-inositol + phosphate | cytosol | 3.1.3.25 | ABY54_RS12040 | -
Myo-Inositol 3-Phosphatase | H2O + 1D-myo-inositol 3-phosphate(2-) => myo-inositol + phosphate | cytosol | 3.1.3.25 | ABY54_RS12040 | -
Myo-Inositol 4-Phosphatase | H2O + 1D-myo-inositol 4-phosphate(2-) => myo-inositol + phosphate | cytosol | 3.1.3.25 | ABY54_RS12040 | -

Subsystem: Inositol phosphate metabolism